One subsystem of filtered-Reactions.tbl (DriesClose/Validation-PaRMMoSaHN), a genome-scale metabolic model of an organism or community that the file does not name: 14 reactions and 2 genes.

1. ATP:2'-deoxy-5-hydroxymethylcytidine-5'-diphosphate phosphotransferase, EC 2.7.4.6
   ATP + 2'-Deoxy-5-hydroxymethylcytidine-5'-diphosphate <-> ADP + 2'-Deoxy-5-hydroxymethylcytidine-5'-triphosphate  (cytosol)
   Genes: KMAKEL_14685

2. ATP:UDP phosphotransferase, EC 2.7.4.6
   ATP + UDP <-> ADP + UTP  (cytosol)
   Genes: KMAKEL_14685

3. ATP:GDP phosphotransferase, EC 2.7.4.6
   ATP + GDP <-> ADP + GTP  (cytosol)
   Genes: KMAKEL_14685

4. ATP:nucleoside-diphosphate phosphotransferase, EC 2.7.4.6
   ATP + NDP <-> ADP + NTP  (cytosol)
   Genes: KMAKEL_14685

5. ATP:CDP phosphotransferase, EC 2.7.4.6
   ATP + CDP <-> ADP + CTP  (cytosol)
   Genes: KMAKEL_14685

6. ATP:IDP phosphotransferase, EC 2.7.4.6
   ATP + IDP <-> ADP + ITP  (cytosol)
   Genes: KMAKEL_14685

7. ATP:dADP phosphotransferase, EC 2.7.4.6
   ATP + dADP <-> ADP + dATP  (cytosol)
   Genes: KMAKEL_14685

8. ATP:dGDP phosphotransferase, EC 2.7.4.6
   ATP + dGDP <-> ADP + dGTP  (cytosol)
   Genes: KMAKEL_14685

9. ATP:dTDP phosphotransferase, EC 2.7.4.6
   ATP + dTDP <-> ADP + TTP  (cytosol)
   Genes: KMAKEL_14685

10. 5,10-Methylenetetrahydrofolate:dUMP C-methyltransferase, EC 2.1.1.45
   5-10-Methylenetetrahydrofolate + dUMP -> Dihydrofolate + dTMP  (cytosol)
   Genes: KMAKEL_03085

11. TMDSf, EC 2.1.1.45
   5-10-Methylenetetrahydrofolate + dUMP + FMNH2 <-> H+ + FMN + Tetrahydrofolate + dTMP  (cytosol)
   Genes: KMAKEL_03085

12. ATP:dCDP phosphotransferase, EC 2.7.4.6
   ATP + dCDP <-> ADP + dCTP  (cytosol)
   Genes: KMAKEL_14685

13. ATP:dUDP phosphotransferase, EC 2.7.4.6
   ATP + dUDP <-> ADP + dUTP  (cytosol)
   Genes: KMAKEL_14685

14. ATP:dIDP phosphotransferase, EC 2.7.4.6
   ATP + dIDP <-> ADP + dITP  (cytosol)
   Genes: KMAKEL_14685

Genes: KMAKEL_14685, KMAKEL_03085

Subsystem: pyrimidine deoxyribonucleotides biosynthesis from CTP